MetaCyc:jasmonic acid biosynthesis in an organism or community that the file does not name
Subsystem of Model Exported from COBRA Toolbox (emilpaulitz/PCM), a genome-scale metabolic model of an organism or community that the file does not name. It holds 7 reactions and 7 genes.

1. 13-lipoperoxidase, EC 1.13.11.12
   O2, oxygen [chloroplast] + [FA0101] FA 18:3(9Z,12Z,15Z) [chloroplastMembrane] -> [FA0200] FA 18:3;O2 [(9Z,11E,15Z)-(13S)-Hydroperoxyoctadeca-9,11,15-trienoate] [chloroplastMembrane]
   Genes: ATJea_1G60260

2. Allene oxide synthase, EC 4.2.1.92
   [FA0200] FA 18:3;O2 [(9Z,11E,15Z)-(13S)-Hydroperoxyoctadeca-9,11,15-trienoate] [chloroplastMembrane] -> [FA0200] FA 18:4;O [(9Z)-(13S)-12,13-Epoxyoctadeca-9,11,15-trienoate] [chloroplastMembrane] + H2O, water [chloroplast]
   Genes: ATJea_5G41960

3. Allene oxide cyclase, EC 5.3.99.6
   [FA0200] FA 18:4;O [(9Z)-(13S)-12,13-Epoxyoctadeca-9,11,15-trienoate] -> [FA0201] FA 18:4;O [(15Z)-12-Oxophyto-10,15-dienoate]  (chloroplastMembrane)
   Genes: ATJea_3G34750

4. Allene oxide cyclase, EC 5.3.99.6
   [FA0200] FA 18:4;O [(9Z)-(13S)-12,13-Epoxyoctadeca-9,11,15-trienoate] -> [FA0201] FA 18:4;O [(15Z)-12-Oxophyto-10,15-dienoate]  (chloroplastMembrane)
   Genes: ATJea_3G34760

5. Allene oxide cyclase, EC 5.3.99.6
   [FA0200] FA 18:4;O [(9Z)-(13S)-12,13-Epoxyoctadeca-9,11,15-trienoate] -> [FA0201] FA 18:4;O [(15Z)-12-Oxophyto-10,15-dienoate]  (chloroplastMembrane)
   Genes: ATJea_3G34770

6. 13-lipoperoxidase, EC 1.13.11.12
   O2, oxygen [chloroplast] + [FA0101] FA 18:3(9Z,12Z,15Z) [chloroplastMembrane] -> [FA0200] FA 18:3;O2 [(9Z,11E,15Z)-(13S)-Hydroperoxyoctadeca-9,11,15-trienoate] [chloroplastMembrane]
   Genes: ATJea_1G64940

7. 13-lipoperoxidase, EC 1.13.11.12
   O2, oxygen [chloroplast] + [FA0101] FA 18:3(9Z,12Z,15Z) [chloroplastMembrane] -> [FA0200] FA 18:3;O2 [(9Z,11E,15Z)-(13S)-Hydroperoxyoctadeca-9,11,15-trienoate] [chloroplastMembrane]
   Genes: ATJea_3G41170